Lahtvee2016 - Automatically generated model for S. cerevisiae - osmo400_2 (BioModels MODEL1511100013): Pentose phosphate pathway
Organism: Saccharomyces cerevisiae
10 reactions.

1. Phosphoglucomutase-1 (PGM1_1_OLD), EC 5.4.2.2
   alpha-D-ribose 1-phosphate <=> D-ribose 5-phosphate  (cytosol)

2. Ribose-5-phosphate isomerase (r0031), EC 5.3.1.6
   D-ribulose 5-phosphate <=> D-ribose 5-phosphate  (cytosol)

3. Transketolase 1 (r0032), EC 2.2.1.1
   D-ribose 5-phosphate + D-xylulose 5-phosphate <=> D-glyceraldehyde 3-phosphate + sedoheptulose 7-phosphate  (cytosol)

4. Transaldolase (r0034), EC 2.2.1.2
   D-glyceraldehyde 3-phosphate + sedoheptulose 7-phosphate <=> D-erythrose 4-phosphate + beta-D-fructofuranose 6-phosphate  (cytosol)

5. Transketolase 1 (r0033), EC 2.2.1.1
   D-erythrose 4-phosphate + D-xylulose 5-phosphate <=> D-glyceraldehyde 3-phosphate + beta-D-fructofuranose 6-phosphate  (cytosol)

6. Phosphoglucomutase-1 (PGM1_2_OLD), EC 5.4.2.2
   D-glucose 1-phosphate <=> alpha-D-glucose 6-phosphate  (cytosol)

7. Probable 6-phosphogluconolactonase 1 (r0028), EC 3.1.1.31
   6-O-phosphono-D-glucono-1,5-lactone + H2O => 6-phospho-D-gluconate  (cytosol)

8. 6-phosphogluconate dehydrogenase, decarboxylating 1 (r0029), EC 1.1.1.44
   NADP(+) + 6-phospho-D-gluconate => NADPH + D-ribulose 5-phosphate + CO2  (cytosol)

9. Ribulose-phosphate 3-epimerase (r0030), EC 5.1.3.1
   D-ribulose 5-phosphate <=> D-xylulose 5-phosphate  (cytosol)

10. Probable ribokinase (r0037), EC 2.7.1.15
   ATP + D-ribose => ADP + D-ribose 5-phosphate  (cytosol)